Porphyrin and chlorophyll metabolism in Halalkalicoccus jeotgali (strain DSM 18796 / CECT 7217 / JCM 14584 / KCTC 4019 / B3)
Subsystem of Path2Models BMID000000141027, a genome-scale metabolic model of Halalkalicoccus jeotgali (strain DSM 18796 / CECT 7217 / JCM 14584 / KCTC 4019 / B3). It holds 22 reactions and 19 genes.
The model assigns no subsystems; reactions are grouped by the KEGG pathway of their KEGG reaction, so a group may be only a fragment of its pathway. Arrows are two-way because the pipeline did not curate directions.

1. protoheme IX farnesyltransferase, EC 2.5.1.-
   H2O + heme b + Farnesyl diphosphate <=> diphosphate(3-) + ferroheme o  (intracellular)
   Genes: HACJB3_RS11200 [HacjB3_11560]

2. R07412
   ferroheme o <=> heme a  (intracellular)
   Genes: HACJB3_RS06450 [HacjB3_06690]

3. L-glutamate:tRNA(Glu) ligase (AMP-forming), EC 6.1.1.17, 6.1.1.24
   ATP + L-glutamate + tRNA(Glu) <=> diphosphate(3-) + AMP + L-glutamyl-tRNA(Glu)  (intracellular)
   Genes: HACJB3_RS08365 [HacjB3_08690]

4. L-glutamate-semialdehyde: NADP+ oxidoreductase(L-glutamyl-tRNA(Glu)-forming), EC 1.2.1.70
   H(+) + NADPH + L-glutamyl-tRNA(Glu) <=> (S)-4-amino-5-oxopentanoic acid zwitterion + NADP(+) + tRNA(Glu)  (intracellular)
   Genes: hemA [HacjB3_06110]

5. (S)-4-Amino-5-oxopentanoate 4,5-aminomutase, EC 5.4.3.8
   5-aminolevulinate <=> (S)-4-amino-5-oxopentanoic acid zwitterion  (intracellular)
   Genes: HACJB3_RS00510 [HacjB3_00500] or HACJB3_RS08460 [HacjB3_08770]

6. porphobilinogen:(4-[2-carboxyethyl]-3-[carboxymethyl]pyrrol-2-yl)methyltransferase (hydrolysing), EC 2.5.1.61, 4.2.1.24, 4.3.1.8
   H2O + 4 porphobilinogen(1-) <=> 4 NH4(+) + preuroporphyrinogen(8-)  (intracellular)
   Genes: hemC [HacjB3_00530]

7. Hydroxymethylbilane hydro-lyase(cyclizing), EC 4.2.1.75
   H2O + uroporphyrinogen III(8-) <=> preuroporphyrinogen(8-)  (intracellular)
   Genes: HACJB3_RS00550 [HacjB3_00540]

8. 5-aminolevulinate hydro-lyase (adding 5-aminolevulinate and cyclizing; porphobilinogen-forming), EC 4.2.1.24
   H(+) + 2 H2O + porphobilinogen(1-) <=> 2 5-aminolevulinate  (intracellular)
   Genes: hemB [HacjB3_00470]

9. S-Adenosyl-L-methionine:uroporphyrin-III C-methyltransferase, EC 4.99.1.4
   H(+) + 2 H(+) + siroheme <=> Fe(2+) + sirohydrochlorin  (intracellular)
   Genes: HACJB3_RS05880 [HacjB3_06115]

10. S-Adenosyl-L-methionine:uroporphyrin-III C-methyltransferase, EC 1.3.1.76, 2.1.1.107
   H(+) + NADH(2-) + sirohydrochlorin <=> NAD(+) + dihydrosirohydrochlorin  (intracellular)
   Genes: HACJB3_RS05880 [HacjB3_06115]

11. S-adenosyl-L-methionine:uroporphyrin-III C-methyltransferase, EC 2.1.1.107
   H(+) + 2 S-adenosyl-L-homocysteine + dihydrosirohydrochlorin <=> 2 S-adenosyl-L-methionine + uroporphyrinogen III(8-)  (intracellular)
   Genes: cobA [HacjB3_00535]

12. sirohydrochlorin cobalt-lyase, EC 4.99.1.3
   H(+) + cobalt-sirohydrochlorin <=> Co(2+) + sirohydrochlorin  (intracellular)
   Genes: HACJB3_RS08135 [HacjB3_08455]

13. ATP:cob(I)yrinic acid-a,c-diamide Cobeta-adenosyltransferase, EC 2.5.1.17
   H(+) + ATP + Cob(I)yrinate a,c diamide <=> adenosylcob(III)yrinate a,c-diamide + triphosphate(4-)  (intracellular)
   Genes: HACJB3_RS12390 [HacjB3_12805]

14. R05225, EC 6.3.5.10
   4 H(+) + 4 ADP + adenosylcobyrate + 4 L-glutamate + 4 phosphate <=> adenosylcob(III)yrinate a,c-diamide + 4 H2O + 4 ATP + 4 L-glutamine zwitterion  (intracellular)
   Genes: HACJB3_RS12395 [HacjB3_12810]

15. R05224, EC 6.3.5.9
   2 H2O + 2 ATP + 2 L-glutamine zwitterion + hydrogenobyrinate <=> 2 H(+) + 2 ADP + 2 L-glutamate + 2 phosphate + hydrogenobyrinate a,c-diamide  (intracellular)
   Genes: HACJB3_RS12490 [HacjB3_12905]

16. cobyrinate:L-glutamine amido-ligase (ADP-forming), EC 6.3.5.11
   2 H(+) + 2 ADP + 2 L-glutamate + 2 phosphate + cob(II)yrinic acid a,c diamide(4-) <=> cob(II)yrinate(6-) + 2 H2O + 2 ATP + 2 L-glutamine zwitterion  (intracellular)
   Genes: HACJB3_RS12490 [HacjB3_12905]

17. ATP:cobinamide Cobeta-adenosyltransferase, EC 2.5.1.17
   H(+) + cob(I)inamide + ATP <=> triphosphate(4-) + adenosylcobinamide  (intracellular)
   Genes: HACJB3_RS12390 [HacjB3_12805]

18. adenosylcobinamide amidohydrolase, EC 3.5.1.90
   H2O + adenosylcobinamide <=> (2R)-2-hydroxypropylammonium + adenosylcobyrate  (intracellular)
   Genes: HACJB3_RS12385 [HacjB3_12800] or cbiB [HacjB3_12780]

19. adenosylcobyric acid:(R)-1-aminopropan-2-ol ligase (ADP-forming), EC 6.3.1.10
   H(+) + adenosylcobinamide + ADP + phosphate <=> (2R)-2-hydroxypropylammonium + ATP + adenosylcobyrate  (intracellular)
   Genes: cbiB [HacjB3_12780] or HACJB3_RS12385 [HacjB3_12800]

20. adenosylcobyric acid:(R)-1-aminopropan-2-yl phosphate ligase, EC 6.3.1.10
   H(+) + ADP + adenosylcobinamide phosphate(1-) + phosphate <=> (R)-1-ammoniopropan-2-yl phosphate(1-) + ATP + adenosylcobyrate  (intracellular)
   Genes: cbiB [HacjB3_12780]

21. L-threonine-O-3-phosphate carboxy-lyase, EC 4.1.1.81
   H(+) + O-phosphonato-L-threonine(2-) <=> CO(2) + (R)-1-ammoniopropan-2-yl phosphate(1-)  (intracellular)
   Genes: HACJB3_RS12380 [HacjB3_12795]

22. R05223, EC 2.7.8.26
   H(+) + GMP(3-) + adenosylcobalamin <=> adenosylcobinamide-GDP + alpha-ribazole  (intracellular)
   Genes: cobS [HacjB3_12785]

Genes: HACJB3_RS11200, HACJB3_RS00550, cobA, hemC, hemB, HACJB3_RS00510, HACJB3_RS08460, hemA, HACJB3_RS08365, HACJB3_RS05880, HACJB3_RS08135, HACJB3_RS12490, HACJB3_RS12390, HACJB3_RS12395, HACJB3_RS12385, cbiB, HACJB3_RS12380, cobS, HACJB3_RS06450